Tryptophan metabolism in an organism or community that the file does not name
Subsystem of gapfilled_cpd00067_c0 (C-CoMP-STC/GEM-mit1002), a genome-scale metabolic model of an organism or community that the file does not name. It holds 5 reactions and 3 genes.
The model file names no subsystems; reactions are grouped by the subsystem or pathway that their identifiers have in BiGG, VMH, KEGG or MetaCyc, so a group may be only a fragment of its pathway.

1. 3-Hydroxy-L-kynurenine hydrolase (rxn01930_c0), EC 3.7.1.3
   H2O + 3-Hydroxy-L-kynurenine → L-Alanine + H+ + 3-Hydroxyanthranilate  (cytosol)
   Genes: 1609

2. L-Kynurenine hydrolase (rxn00728_c0), EC 3.7.1.3
   H2O + L-Kynurenine ⇌ L-Alanine + H+ + Anthranilate  (cytosol)
   Genes: 1609

3. Indole-3-acetamide amidohydrolase (rxn02222_c0), EC 3.5.1.4
   H2O + Indole-3-acetamide → NH3 + Indoleacetate  (cytosol)
   Genes: 3639

4. L-tryptophan:oxygen 2,3-oxidoreductase (decyclizing) (rxn00478_c0), EC 1.13.11.11, 1.13.11.52
   O2 + L-Tryptophan → N-Formylkynurenine  (cytosol)
   Genes: 1122

5. rxn02989 (rxn02989_c0)
   2-Amino-3-carboxymuconate semialdehyde → H2O + Quinolinate  (cytosol)

Genes: 1609, 3639, 1122